HCN detoxification in an organism or community that the file does not name
Subsystem of Model Exported from COBRA Toolbox (emilpaulitz/PCM), a genome-scale metabolic model of an organism or community that the file does not name. It holds 4 reactions.

reaction | equation | compartment | EC | gene rule | PMID
R01267: L-asparagine hydro-lyase (3-cyanoalanine-forming) | H2O, water + 3-Cyano-L-alanine + 0.447505 prot_standard -> L-Asparagine | chloroplast | 3.5.5.4, 4.2.1.65 | - | -
R03524: L-cysteine hydrogen-sulfide-lyase (adding HCN) | Cysteine + Hydrogen cyanide + 0.447505 prot_standard -> H+, proton + 3-Cyano-L-alanine + Hydrosulfide | chloroplast | 4.4.1.9 | - | -
R03524_REV: L-cysteine hydrogen-sulfide-lyase (adding HCN) (reversible) | H+, proton + 3-Cyano-L-alanine + Hydrosulfide + 0.447505 prot_standard -> Cysteine + Hydrogen cyanide | chloroplast | 4.4.1.9 | - | -
Boundary reactions, chloroplast, leaves the system: Hydrogen cyanide.